Lactobacillus plantarum subsp. plantarum strain CGMCC 1.557 (Tjmoutinho/Lactobacillus): Thiamine metabolism
Organism: Lactiplantibacillus plantarum subsp. plantarum
8 reactions and 7 genes.
The model file names no subsystems; reactions are grouped by the subsystem or pathway that their identifiers have in BiGG, VMH, KEGG or MetaCyc, so a group may be only a fragment of its pathway.

1. ATP:thiamine diphosphotransferase (rxn00440_c), EC 2.7.6.2
   ATP + Thiamin <-> AMP + TPP + H+  (cytosol)
   Genes: 337330_._9_._peg_._857

2. ATP:thiamin-phosphate phosphotransferase (rxn00438_c), EC 2.7.4.16
   ATP + H+ + Thiamine phosphate <-> ADP + TPP  (cytosol)
   Genes: 337330_._9_._peg_._955

3. Thiamin hydrolase (rxn01537_c), EC 3.5.99.2
   H2O + Thiamin -> H+ + Toxopyrimidine + 4-Methyl-5--2-hydroxyethyl-thiazole  (cytosol)
   Genes: 337330_._9_._peg_._2820

4. ATP:4-amino-5-hydroxymethyl-2-methylpyrimidine 5-phosphotransferase (rxn02484_c), EC 2.7.1.49
   ATP + Toxopyrimidine <-> ADP + H+ + 4-Amino-5-phosphomethyl-2-methylpyrimidine  (cytosol)
   Genes: 337330_._9_._peg_._2717

5. ATP:4-amino-2-methyl-5-phosphomethylpyrimidine phosphotransferase (rxn03108_c), EC 2.7.4.7
   ATP + H+ + 4-Amino-5-phosphomethyl-2-methylpyrimidine <-> ADP + 4-Amino-2-methyl-5-diphosphomethylpyrimidine  (cytosol)
   Genes: 337330_._9_._peg_._2717

6. 2-methyl-4-amino-5-hydroxymethylpyrimidine-diphosphate:4-methyl-5-(2-phosphoethyl)-thiazole 2-methyl-4-aminopyridine-5-methenyltransferase (rxn02305_c), EC 2.5.1.3
   4-Methyl-5--2-phosphoethyl-thiazole + 4-Amino-2-methyl-5-diphosphomethylpyrimidine <-> PPi + Thiamine phosphate  (cytosol)
   Genes: 337330_._9_._peg_._2718

7. ATP:4-methyl-5-(2-hydroxyethyl)-thiazole 2-phosphotransferase (rxn03075_c), EC 2.7.1.50
   ATP + 4-Methyl-5--2-hydroxyethyl-thiazole <-> ADP + H+ + 4-Methyl-5--2-phosphoethyl-thiazole  (cytosol)
   Genes: 337330_._9_._peg_._2716

8. 1-Deoxy-D-xylulose-5-phosphate pyruvate-lyase (carboxylating) (rxn03909_c), EC 2.2.1.7
   Pyruvate + H+ + Glyceraldehyde3-phosphate -> CO2 + 1-deoxy-D-xylulose5-phosphate  (cytosol)
   Genes: 337330_._9_._peg_._1786

Genes: 337330_._9_._peg_._2718, 337330_._9_._peg_._2717, 337330_._9_._peg_._857, 337330_._9_._peg_._2820, 337330_._9_._peg_._1786, 337330_._9_._peg_._2716, 337330_._9_._peg_._955